One subsystem of GCA_051201525.1 (dienerlab/2026_strain_course), a genome-scale metabolic model of an organism or community that the file does not name: 3 reactions and 2 genes.

reaction | equation | compartment | EC | gene rule | PMID
Phenylethylalcohol:NAD+ oxidoreductase | NAD + 2-phenylethanol <-> H+ + NADH + alpha-Tolualdehyde | cytosol | 1.1.1.1 | CP170812_1_2048 | -
(R)-2-Methylmalate hydro-lyase | D-Citramalate <-> H2O + Citraconate | cytosol | 4.2.1.35 | CP170812_1_819 | -
4-Hydroxyphenylethanol:NAD+ oxidoreductase | NAD + Tyrosol <-> H+ + NADH + 4-Hydroxyphenylacetaldehyde | cytosol | 1.1.1.1 | CP170812_1_2048 | -

Genes: CP170812_1_2048, CP170812_1_819

Subsystem: 2,5-xylenol and 3,5-xylenol degradation